AGORA 1.03 Propionibacterium propionicum F0230a: NAD metabolism
Organism: Propionibacterium propionicum F0230a
16 reactions and 15 genes.

1. NAD Kinase (NADK), EC 2.7.1.23
   ATP + Nicotinamide adenine dinucleotide -> ADP + proton + Nicotinamide adenine dinucleotide phosphate  (cytosol)
   Genes: g.27741.CDS.2439

2. NAD kinase (dTTP) (NADK2), EC 2.7.1.23
   dTTP + Nicotinamide adenine dinucleotide -> dTDP + proton + Nicotinamide adenine dinucleotide phosphate  (cytosol)
   Genes: g.27741.CDS.2439

3. NAD Nucleosidase (NADN), EC 3.2.2.5, 3.2.2.6, 3.5.1.-
   Water + Nicotinamide adenine dinucleotide -> ADPribose + proton + Nicotinamide  (cytosol)

4. nicotinamidase (NNAM), EC 3.5.1.19
   Water + Nicotinamide -> Nicotinate + Ammonium  (cytosol)
   Genes: g.27741.CDS.2646

5. NAPRTase (NAPRT), EC 2.4.2.11
   proton + Nicotinate + 5-Phospho-alpha-D-ribose 1-diphosphate -> Nicotinate D-ribonucleotide + Diphosphate  (cytosol)
   Genes: g.27741.CDS.1479

6. Nicotinate-Nucleotide Adenylyltransferase (NNATr), EC 2.7.7.1, 2.7.7.18
   ATP + proton + Nicotinate D-ribonucleotide -> Deamino-NAD+ + Diphosphate  (cytosol)
   Genes: 767029.3.peg.1773

7. NAD synthase (nh3) (NADS1), EC 6.3.1.5, 6.3.5.1
   ATP + Deamino-NAD+ + Ammonium -> AMP + proton + Nicotinamide adenine dinucleotide + Diphosphate  (cytosol)
   Genes: 767029.3.peg.2116

8. NAD Synthase (Glutamine-Hydrolysing) (NADS2), EC 6.3.5.1
   ATP + Deamino-NAD+ + L-glutamine + Water -> AMP + L-glutamate(1-) + proton + Nicotinamide adenine dinucleotide + Diphosphate  (cytosol)
   Genes: g.27741.CDS.2661

9. Nicotinate-nucleotide dimethylbenzimidazole phosphoribosyltransferase (NNDMBRT), EC 2.4.2.21
   5,6-Dimethylbenzimidazole + Nicotinate D-ribonucleotide -> N1-(5-Phospho-alpha-D-ribosyl)-5,6-dimethylbenzimidazole + proton + Nicotinate  (cytosol)
   Genes: g.27741.CDS.1391

10. nucleotide phosphatase (NP1_r), EC 2.4.2.1
   proton + Nicotinate + alpha-D-Ribose 1-phosphate <-> Nicotinate D-ribonucleoside + hydrogenphosphate  (cytosol)
   Genes: g.27741.CDS.2091 or g.27741.CDS.1672

11. Nicotinate D-Ribonucleotide Phosphohydrolase (NT5C), EC 3.1.3.-, 3.1.3.5
   Water + Nicotinate D-ribonucleotide -> Nicotinate D-ribonucleoside + hydrogenphosphate  (cytosol)
   Genes: g.27741.CDS.682 or g.27741.CDS.1346

12. Purine-Nucleoside Phosphorylase (PNP), EC 2.4.2, 2.4.2.1
   hydrogenphosphate + N-Ribosylnicotinamide <-> proton + Nicotinamide + alpha-D-Ribose 1-phosphate  (cytosol)
   Genes: g.27741.CDS.1672 or g.27741.CDS.2091

13. nicotinamide-nucleotide adenylyltransferase (NMNAT), EC 2.7.7.1, 2.7.7.18
   ATP + proton + NMN -> Nicotinamide adenine dinucleotide + Diphosphate  (cytosol)
   Genes: g.27741.CDS.1114

14. NMN phosphatase (NMNPH)
   ADP + proton + NMN -> ATP + N-Ribosylnicotinamide  (cytosol)
   Genes: g.27741.CDS.1213

15. NAD(P) transhydrogenase (B-specific) (THD1)
   Nicotinamide adenine dinucleotide + Nicotinamide adenine dinucleotide phosphate - reduced <-> Nicotinamide adenine dinucleotide - reduced + Nicotinamide adenine dinucleotide phosphate  (cytosol)
   Genes: g.27741.CDS.2803 or g.27741.CDS.2853

16. NAD(P) transhydrogenase (THD2), EC 1.6.1.1
   2 proton [extracellular space] + Nicotinamide adenine dinucleotide - reduced [cytosol] + Nicotinamide adenine dinucleotide phosphate [cytosol] -> 2 proton [cytosol] + Nicotinamide adenine dinucleotide [cytosol] + Nicotinamide adenine dinucleotide phosphate - reduced [cytosol]
   Genes: g.27741.CDS.2803 and g.27741.CDS.2853